Cardiolipin Biosynthesis CL(22:5(4Z,7Z,10Z,13Z,16Z)/14:0/18:4(6Z,9Z,12Z,15Z)/22:5(7Z,10Z,13Z,16Z,19Z)) (SMP0673324)

Organism: Rattus norvegicus
Category: Metabolite Pathway / Metabolic

Description
Cardiolipin (CL) is an important component of the inner mitochondrial membrane where it constitutes about 20% of the total lipid composition. It is essential for the optimal function of numerous enzymes that are involved in mitochondrial energy metabolism (Wikipedia). Cardiolipin biosynthesis occurs mainly in the mitochondria, but there also exists an alternative synthesis route for CDP-diacylglycerol that takes place in the endoplasmic reticulum. This second route may supplement this pathway. All membrane-localized enzymes are coloured dark green in the image. First, dihydroxyacetone phosphate (or glycerone phosphate) from glycolysis is used by the cytosolic enzyme glycerol-3-phosphate dehydrogenase [NAD(+)] to synthesize sn-glycerol 3-phosphate. Second, the mitochondrial outer membrane enzyme glycerol-3-phosphate acyltransferase esterifies an acyl-group to the sn-1 position of sn-glycerol 3-phosphate to form 1-acyl-sn-glycerol 3-phosphate (lysophosphatidic acid or LPA). Third, the enzyme 1-acyl-sn-glycerol-3-phosphate acyltransferase converts LPA into phosphatidic acid (PA or 1,2-diacyl-sn-glycerol 3-phosphate) by esterifying an acyl-group to the sn-2 position of the glycerol backbone. PA is then transferred to the inner mitochondrial membrane to continue cardiolipin synthesis. Fourth, magnesium-dependent phosphatidate cytidylyltransferase catalyzes the conversion of PA into CDP-diacylglycerol. Fifth, CDP-diacylglycerol--glycerol-3-phosphate 3-phosphatidyltransferase synthesizes phosphatidylglycerophosphate (PGP). Sixth, phosphatidylglycerophosphatase and protein-tyrosine phosphatase dephosphorylates PGP to form phosphatidylglycerol (PG). Last, cardiolipin synthase catalyzes the synthesis of cardiolipin by transferring a phosphatidyl group from a second CDP-diacylglycerol to PG. It requires a divalent metal cation cofactor.

References
PMID 15057822, PMID 22673903, PMID 15489334, PMID 15632090